A KEGG organism pathway
Organism: Engelhardtia mirabilis (Prokaryotes > Bacteria > Planctomycetota > Engelhardtia)
Projected from a reference pathway through KEGG orthologs, so not all of it need apply to this organism.
Only part of this genome's gene assignments is listed here.

Reactions:
trans-Cinnamate => cis-3-(3-Carboxyethenyl)-3,5-cyclohexadiene-1,2-diol. trans-Cinnamate + Oxygen + NADH + H+ <=> cis-3-(3-Carboxyethenyl)-3,5-cyclohexadiene-1,2-diol + NAD+ (R06783, EC 1.14.12.19). Catalysed by 3-phenylpropionate/trans-cinnamate dioxygenase ferredoxin reductase component: nasB (Pla133_43150).
4-Hydroxybenzoyl-CoA => Benzoyl-CoA. 4-Hydroxybenzoyl-CoA + Reduced ferredoxin <=> Benzoyl-CoA + Oxidized ferredoxin + H2O (R05316, EC 1.1.7.1). Catalysed by 4-hydroxybenzoyl-CoA reductase subunit alpha: hcrA (Pla133_36490).
Phenylpropanoate => cis-3-(Carboxy-ethyl)-3,5-cyclo-hexadiene-1,2-diol. Phenylpropanoate + Oxygen + NADH + H+ <=> cis-3-(Carboxy-ethyl)-3,5-cyclo-hexadiene-1,2-diol + NAD+ (R06782, EC 1.14.12.19). Catalysed by 3-phenylpropionate/trans-cinnamate dioxygenase ferredoxin reductase component: nasB.
1-Hydroxymethylnaphthalene => 1-Naphthaldehyde. 1-Hydroxymethylnaphthalene + NAD+ <=> 1-Naphthaldehyde + NADH + H+ (R06917, EC 1.1.1.1). Catalysed by S-(hydroxymethyl)glutathione dehydrogenase / alcohol dehydrogenase: flhA_1 (Pla133_34190).
(2-Naphthyl)methanol => 2-Naphthaldehyde. (2-Naphthyl)methanol + NAD+ <=> 2-Naphthaldehyde + NADH + H+ (R06927, EC 1.1.1.1). Catalysed by S-(hydroxymethyl)glutathione dehydrogenase / alcohol dehydrogenase: flhA_1.

The pathway described above: Degradation of aromatic compounds - Engelhardtia mirabilis
KEGG pathway pbap01220
Class: Pathway map
